Fatty Acid Degradation in Blautia hansenii (metagenomic species pangenome msp_0171)
Subsystem of Gut microbiome atlas model msp_0171, a genome-scale metabolic model of Blautia hansenii (metagenomic species pangenome msp_0171). It holds 9 reactions.
The model file names no subsystems; reactions are grouped by the subsystem or pathway that their identifiers have in BiGG, VMH, KEGG or MetaCyc, so a group may be only a fragment of its pathway.

1. Butanoyl-CoA:oxygen 2-oxidoreductase (rxn00872), EC 1.3.3.6, 1.3.99.2, 1.3.99.3, 1.3.99.-
   Crotonyl-CoA + FADH2 -> FAD + Butyryl-CoA  (cytosol)

2. Palmitoyl-CoA:oxygen 2-oxidoreductase (rxn00946), EC 1.3.3.6, 1.3.99.3, 1.3.99.13, 1.3.99.-
   FADH2 + (2E)-Hexadecenoyl-CoA -> FAD + Palmitoyl-CoA  (cytosol)

3. Octanoyl-CoA:oxygen 2-oxidoreductase (rxn02679), EC 1.3.3.6, 1.3.99.3, 1.3.99.13, 1.3.99.-
   FADH2 + (2E)-Octenoyl-CoA -> FAD + Octanoyl-CoA  (cytosol)

4. Lauroyl-CoA:(acceptor) 2,3-oxidoreductase (rxn02720), EC 1.3.3.6, 1.3.99.3, 1.3.99.13, 1.3.99.-
   FADH2 + (2E)-Dodecenoyl-CoA -> FAD + Lauroyl-CoA  (cytosol)

5. Tetradecanoyl-CoA:(acceptor) 2,3-oxidoreductase (rxn02803), EC 1.3.3.6, 1.3.99.3, 1.3.99.13, 1.3.99.-
   FADH2 + (2E)-Tetradecenoyl-CoA -> FAD + Myristoyl-CoA  (cytosol)

6. Hexanoyl-CoA:(acceptor) 2,3-oxidoreductase (rxn03251), EC 1.3.3.6, 1.3.99.2, 1.3.99.3, 1.3.99.13, 1.3.99.-
   FADH2 + (2E)-Hexenoyl-CoA -> FAD + Hexanoyl-CoA  (cytosol)

7. Decanoyl-CoA:(acceptor) 2,3-oxidoreductase (rxn03253), EC 1.3.3.6, 1.3.99.3, 1.3.99.13, 1.3.99.-
   FADH2 + (2E)-Decenoyl-CoA -> FAD + Decanoyl-CoA  (cytosol)

8. primary_alcohol:NAD+ oxidoreductase (rxn05871), EC 1.1.1.1, 1.1.1.71
   NADH + H+ + RCHO -> NAD + 1-Alcohol  (cytosol)

9. Rubredoxin:NAD+ oxidoreductase (rxn06071), EC 1.18.1.1, 1.18.1.4
   NAD + Reduced rubredoxin <-> NADH + H+ + Oxidized rubredoxin  (cytosol)